One subsystem of bin_001 (David-Lee86/min-com-choc), a genome-scale metabolic model of an organism or community that the file does not name: 6 reactions and 5 genes.

1. ATP:GTP 3'-pyrophosphotransferase
   ATP + GTP -> pppGpp + AMP + H+  (cytosol)
   Genes: bin_001_contig9_264197_266461_+

2. Guanosine 3'-diphosphate 5'-triphosphate 5'-phosphohydrolase
   H2O + pppGpp -> H+ + phosphate + ppGpp  (cytosol)
   Genes: (bin_001_contig22_196480_197739_-) or (bin_001_contig22_197766_198008_-) or (bin_001_contig22_58487_59932_+)

3. Guanosine-3',5'-bis(diphosphate) 3'-pyrophosphohydrolase
   ppGpp + H2O -> diphosphate + GDP  (cytosol)

4. guanosine 3'-diphosphate 5'-triphosphate 3'-diphosphatase
   pppGpp + H2O -> GTP + diphosphate  (cytosol)

5. GDP diphosphokinase
   ATP + GDP -> AMP + ppGpp + H+  (cytosol)
   Genes: bin_001_contig9_264197_266461_+

6. ATP:nucleoside-diphosphate phosphatransferase
   ATP + GDP -> ADP + GTP  (cytosol)
   Genes: bin_001_contig22_204237_204659_-

Genes: bin_001_contig22_196480_197739_-, bin_001_contig22_197766_198008_-, bin_001_contig22_58487_59932_+, bin_001_contig9_264197_266461_+, bin_001_contig22_204237_204659_-

Subsystem: ppGpp biosynthesis